Menaquinone and Phylloquinone Biosynthesis in Tropheryma whipplei str. Twist
Subsystem of Tropheryma whipplei str. Twist SEED model (ModelSEED/ProjectNotebooks), a genome-scale metabolic model of Tropheryma whipplei str. Twist. It holds 5 reactions and 5 genes.

- H+ + Succinylbenzoyl-CoA → H2O + 1,4-Dihydroxy-2-naphthoyl-CoA in the cytosol. rxn05024 (EC 4.1.3.36), encoded by peg.110.
- 1-4-Dihydroxy-2-naphthoate + Phytyl diphosphate → CO2 + PPi + H+ + Demethylphylloquinone in the cytosol. rxn04673 (EC 2.5.1.-), encoded by peg.70.
- S-Adenosyl-L-methionine + Demethylphylloquinone → S-Adenosyl-homocysteine + H+ + Vitamin K1 in the cytosol. rxn04674 (EC 2.1.1.-), encoded by peg.53.
- SHCHC → H2O + Succinylbenzoate in the cytosol. O-succinylbenzoate-CoA synthase (EC 4.2.1.-), encoded by peg.737.
- 2-Oxoglutarate + H+ + Isochorismate → CO2 + 2-Succinyl-5-enolpyruvyl-6-hydroxy-3-cyclohexene-1-carboxylate in the cytosol. 2-succinyl-5-enolpyruvyl-6-hydroxy-3-cyclohexene-1-carboxylate (EC 2.2.1.9), encoded by peg.68.

Genes: peg.110, peg.70, peg.53, peg.737, peg.68